Cardiolipin Biosynthesis CL(20:3(11Z,14Z,17Z)/18:4(6Z,9Z,12Z,15Z)/22:5(7Z,10Z,13Z,16Z,19Z)/16:1(9Z)) (SMP0326492)

Organism: Mus musculus
Category: Metabolite Pathway / Metabolic

Reactions among these elements:
1. Dihydroxyacetone phosphate + NADH => Glycerol 3-phosphate + NAD; catalysed by Glycerol-3-phosphate dehydrogenase [NAD(+)], cytoplasmic (Gpd1)

Proteins:
Glycerol-3-phosphate dehydrogenase [NAD(+)], cytoplasmic (Gpd1, P13707); Glycerol-3-phosphate dehydrogenase [NAD(+)], cytoplasmic (Gpd1, Q5DTS5); 1-Acyl-sn-glycerol-3-phosphate acyltransferase epsilon (Agpat5, Q9D1E8); 1-acyl-sn-glycerol-3-phosphate acyltransferase epsilon (Agpat5, Q8CGN6); Phosphatidate cytidylyltransferase 2 (Cds2, Q99L43); Phosphatidate cytidylyltransferase 2 (Cds2, Q6NSU1); CDP-diacylglycerol--glycerol-3-phosphate 3-phosphatidyltransferase, mitochondrial (Pgs1, Q8BHF7); CDP-diacylglycerol--glycerol-3-phosphate 3-phosphatidyltransferase, mitochondrial (Pgs1, Q8R4R7); Phosphatidylglycerophosphatase and protein-tyrosine phosphatase 1 (Ptpmt1, Q66GT5); Phosphatidylglycerophosphatase and protein-tyrosine phosphatase 1 (Ptpmt1, Q9D622); Glycerol-3-phosphate acyltransferase; Cardiolipin synthase

Genes in the diagram:
Gpam, Crls1

Metabolites:
CDP-DG(22:5(7Z,10Z,13Z,16Z,19Z)/16:1(9Z)); Coenzyme A; Cytidine monophosphate; Cytidine triphosphate; Dihydroxyacetone phosphate; Eicosatrienoyl-CoA; Glycerol 3-phosphate; Hydrogen Ion; NAD; NADH; PG(16:0/16:0); Phosphate; Pyrophosphate; Stearidonoyl-CoA; Water

Summary:
Cardiolipin (CL) is an important component of the inner mitochondrial membrane where it constitutes about 20% of the total lipid composition. It is essential for the optimal function of numerous enzymes that are involved in mitochondrial energy metabolism (Wikipedia). Cardiolipin biosynthesis occurs mainly in the mitochondria, but there also exists an alternative synthesis route for CDP-diacylglycerol that takes place in the endoplasmic reticulum. This second route may supplement this pathway. All membrane-localized enzymes are coloured dark green in the image. First, dihydroxyacetone phosphate (or glycerone phosphate) from glycolysis is used by the cytosolic enzyme glycerol-3-phosphate dehydrogenase [NAD(+)] to synthesize sn-glycerol 3-phosphate. Second, the mitochondrial outer membrane enzyme glycerol-3-phosphate acyltransferase esterifies an acyl-group to the sn-1 position of sn-glycerol 3-phosphate to form 1-acyl-sn-glycerol 3-phosphate (lysophosphatidic acid or LPA). Third, the enzyme 1-acyl-sn-glycerol-3-phosphate acyltransferase converts LPA into phosphatidic acid (PA or 1,2-diacyl-sn-glycerol 3-phosphate) by esterifying an acyl-group to the sn-2 position of the glycerol backbone. PA is then transferred to the inner mitochondrial membrane to continue cardiolipin synthesis. Fourth, magnesium-dependent phosphatidate cytidylyltransferase catalyzes the conversion of PA into CDP-diacylglycerol. Fifth, CDP-diacylglycerol--glycerol-3-phosphate 3-phosphatidyltransferase synthesizes phosphatidylglycerophosphate (PGP). Sixth, phosphatidylglycerophosphatase and protein-tyrosine phosphatase dephosphorylates PGP to form phosphatidylglycerol (PG). Last, cardiolipin synthase catalyzes the synthesis of cardiolipin by transferring a phosphatidyl group from a second CDP-diacylglycerol to PG. It requires a divalent metal cation cofactor.

References:
PMID 3027100, PMID 3755721, PMID 3015943, PMID 1721057, PMID 16682971, PMID 16141072